putrescine degradation I in an organism or community that the file does not name
Subsystem of Rectum.out.p_ctg.gfa.seq.fa.len.circular.fa.143 (ParkinsonLab/ChickenGIT_modeling), a genome-scale metabolic model of an organism or community that the file does not name. It holds 3 reactions and 1 gene.

- 2 H+ + NADH + beta-Alanine <-> H2O + NAD + 3-Aminopropanal in the cytosol. 3-aminopropanal:NAD+ oxidoreductase (EC 1.2.1.19, 1.5.1.35), encoded by Rectum_out_p_ctg_gfa_seq_fa_len_circular_806225_804798.
- H2O + NAD + 4-Aminobutanal -> 2 H+ + NADH + GABA in the cytosol. 4-aminobutanal:NAD+ 1-oxidoreductase (EC 1.2.1.19, 1.5.1.35), encoded by Rectum_out_p_ctg_gfa_seq_fa_len_circular_806225_804798.
- 2 H2O + NAD + 1-Pyrroline -> 2 H+ + NADH + GABA in the cytosol. 1-pyrroline dehydrogenase (EC 1.2.1.19, 1.5.1.35), encoded by Rectum_out_p_ctg_gfa_seq_fa_len_circular_806225_804798.